Terpenoid backbone biosynthesis in Bacillus thuringiensis serovar chinensis CT-43
Subsystem of Path2Models BMID000000141031, a genome-scale metabolic model of Bacillus thuringiensis serovar chinensis CT-43. It holds 17 reactions and 16 genes.
The model assigns no subsystems; reactions are grouped by the KEGG pathway of their KEGG reaction, so a group may be only a fragment of its pathway. Arrows are two-way because the pipeline did not curate directions.

1. Acetyl-CoA:acetyl-CoA C-acetyltransferase, EC 2.3.1.16, 2.3.1.9
   CoA + acetoacetyl-CoA(4-) ⇌ 2 acetyl-CoA(4-)  (intracellular)
   Genes: CT43_CH3573 or CT43_CH4029 or CT43_CH5384

2. 1-Deoxy-D-xylulose-5-phosphate pyruvate-lyase (carboxylating), EC 2.2.1.7
   H(+) + pyruvate + D-glyceraldehyde 3-phosphate ⇌ CO(2) + 1-deoxy-D-xylulose 5-phosphate(2-)  (intracellular)
   Genes: CT43_CH4191

3. 1-Deoxy-D-xylulose-5-phosphate isomeroreductase, EC 1.1.1.267
   H(+) + NADPH + 1-deoxy-D-xylulose 5-phosphate(2-) ⇌ 2-C-methyl-D-erythritol 4-phosphate(2-) + NADP(+)  (intracellular)
   Genes: CT43_CH3270 or CT43_CH3819

4. CTP: 2-C-Methyl-D-erythritol 4-phosphate cytidylyltransferase, EC 2.7.7.60
   H(+) + diphosphate(3-) + 4-CDP-2-C-methyl-D-erythritol(2-) ⇌ H(+) + 2-C-methyl-D-erythritol 4-phosphate(2-) + CTP(3-)  (intracellular)
   Genes: CT43_CH0082

5. dimethyallyl diphosphate:NADP+ oxidoreductase, EC 1.17.1.2
   Dimethylallyl diphosphate + H2O + NADP(+) ⇌ H(+) + NADPH + 1-hydroxy-2-methyl-2-(E)-butenyl 4-diphosphate  (intracellular)
   Genes: CT43_CH4304

6. (E)-4-hydroxy-3-methylbut-2-en-1-yl-diphosphate:oxidized ferredoxin oxidoreductase (hydrating), EC 1.17.7.1
   H(+) + 2-C-methyl-D-erythritol 2,4-cyclic diphosphate(2-) + 2 reduced ferredoxin ⇌ 2 oxidized ferredoxin + H2O + 1-hydroxy-2-methyl-2-(E)-butenyl 4-diphosphate  (intracellular)
   Genes: CT43_CH4295

7. R08210, EC 1.17.1.2
   Dimethylallyl diphosphate + H2O + NAD(+) ⇌ H(+) + NADH(2-) + 1-hydroxy-2-methyl-2-(E)-butenyl 4-diphosphate  (intracellular)
   Genes: CT43_CH4304

8. isopentenyl-diphosphate:NAD(P)+ oxidoreductase, EC 1.17.1.2
   H2O + NADP(+) + Isopentenyl diphosphate ⇌ H(+) + NADPH + 1-hydroxy-2-methyl-2-(E)-butenyl 4-diphosphate  (intracellular)
   Genes: CT43_CH4304

9. isopentenyl-diphosphate:NAD+ oxidoreductase, EC 1.17.1.2
   H2O + NAD(+) + Isopentenyl diphosphate ⇌ H(+) + NADH(2-) + 1-hydroxy-2-methyl-2-(E)-butenyl 4-diphosphate  (intracellular)
   Genes: CT43_CH4304

10. ATP:4-(Cytidine 5'-diphospho)-2-C-methyl-D-erythritol 2-phosphotransferase, EC 2.7.1.148
   H(+) + 4-CDP-2-C-methyl-D-erythritol 2-phosphate + ADP ⇌ 4-CDP-2-C-methyl-D-erythritol(2-) + ATP  (intracellular)
   Genes: CT43_CH0040

11. 2-Phospho-4-(cytidine 5'-diphospho)-2-C-methyl-D-erythritol CMP-lyase (cyclizing), EC 4.6.1.12
   4-CDP-2-C-methyl-D-erythritol 2-phosphate ⇌ 2-C-methyl-D-erythritol 2,4-cyclic diphosphate(2-) + CMP  (intracellular)
   Genes: CT43_CH0083

12. Isopentenyl-diphosphate delta3-delta2-isomerase, EC 5.3.3.2
   Dimethylallyl diphosphate ⇌ Isopentenyl diphosphate  (intracellular)
   Genes: CT43_CH1426

13. GPPSYN-RXN, EC 2.5.1.1, 2.5.1.10, 2.5.1.29
   Dimethylallyl diphosphate + Isopentenyl diphosphate ⇌ Geranyl diphosphate + diphosphate(3-)  (intracellular)
   Genes: CT43_CH4192

14. Geranyl-diphosphate:isopentenyl-diphosphate geranyltrans-transferase, EC 2.5.1.1, 2.5.1.10, 2.5.1.29
   Geranyl diphosphate + Isopentenyl diphosphate ⇌ diphosphate(3-) + Farnesyl diphosphate  (intracellular)
   Genes: CT43_CH4192

15. (2E,6E)-farnesyl-diphosphate:isopentenyl-diphosphate cistransferase (adding 8 isopentenyl units), EC 2.5.1.31
   Farnesyl diphosphate + 8 Isopentenyl diphosphate ⇌ 8 diphosphate(3-) + Undecaprenyl diphosphate  (intracellular)
   Genes: CT43_CH3822

16. trans,trans-Farnesyl-diphosphate:isopentenyl-diphosphate farnesyltranstransferase, EC 2.5.1.29
   Farnesyl diphosphate + Isopentenyl diphosphate ⇌ diphosphate(3-) + Geranylgeranyl diphosphate  (intracellular)
   Genes: CT43_CH4192

17. (2E,6E)-farnesyl-diphosphate:isopentenyl-diphosphate farnesyltranstransferase (adding 4 isopentenyl units), EC 2.5.1.30
   Farnesyl diphosphate + 4 Isopentenyl diphosphate ⇌ 4 diphosphate(3-) + all-trans-Heptaprenyl diphosphate  (intracellular)
   Genes: CT43_CH1439 or CT43_CH1441

Genes: CT43_CH3573, CT43_CH4029, CT43_CH5384, CT43_CH4191, CT43_CH3270, CT43_CH3819, CT43_CH0082, CT43_CH0040, CT43_CH0083, CT43_CH4295, CT43_CH4304, CT43_CH1426, CT43_CH4192, CT43_CH3822, CT43_CH1439, CT43_CH1441